Nicotinate and nicotinamide metabolism in Mycoplasma mobile (strain ATCC 43663 / 163K / NCTC 11711)
Subsystem of Path2Models BMID000000141861, a genome-scale metabolic model of Mycoplasma mobile (strain ATCC 43663 / 163K / NCTC 11711). It holds 17 reactions and 9 genes.
The model assigns no subsystems; reactions are grouped by the KEGG pathway of their KEGG reaction, so a group may be only a fragment of its pathway. Arrows are two-way because the pipeline did not curate directions.

reaction | equation | compartment | EC | gene rule | PMID
MNXR55085_i: L-aspartate:oxygen oxidoreductase | H(+) + hydrogen peroxide + Iminoaspartate <=> dioxygen + L-aspartate(1-) | intracellular | 1.4.3.16 | - | -
MNXR55871_i: glycerone phosphate:iminosuccinate alkyltransferase (cyclizing) | Iminoaspartate + glycerone phosphate <=> 2 H2O + quinolinate(2-) + phosphate | intracellular | 2.5.1.72 | - | -
MNXR55770_i: Nicotinate-nucleotide:pyrophosphate phosphoribosyltransferase (carboxylating) | 2 H(+) + 5-phosphoribosyl diphosphate + quinolinate(2-) <=> diphosphate(3-) + CO(2) + nicotinate beta-D-ribonucleotide | intracellular | 2.4.2.19 | - | -
MNXR3870_i: Nicotinate D-ribonucleotide phosphohydrolase | nicotinate beta-D-ribonucleotide + H2O <=> beta-D-ribosylnicotinate + phosphate | intracellular | 3.1.3.5 | MMOB0990 | -
MNXR3856_i: Nicotinate D-ribonucleoside:orthophosphate ribosyltransferase | H(+) + nicotinate + alpha-D-ribose 1-phosphate(2-) <=> beta-D-ribosylnicotinate + phosphate | intracellular | 2.4.2.1 | MMOB5350 | -
MNXR3836_i: ATP:nicotinamide-nucleotide adenylyltransferase | H(+) + nicotinate beta-D-ribonucleotide + ATP <=> diphosphate(3-) + deamido-NAD(2-) | intracellular | 2.7.7.1, 2.7.7.18 | MMOB2760 or MetaCyc_GH6Y_290_MONOMER | -
MNXR3769_i: deamido-NAD+:ammonia ligase (AMP-forming) | H(+) + diphosphate(3-) + AMP + NAD(+) <=> NH4(+) + ATP + deamido-NAD(2-) | intracellular | 6.3.1.5, 6.3.5.1 | MMOB1920 or MetaCyc_GH6Y_200_MONOMER | -
MNXR33034_i: Deamido-NAD+:L-glutamine amido-ligase (AMP-forming) | H2O + ATP + deamido-NAD(2-) + L-glutamine zwitterion <=> H(+) + diphosphate(3-) + AMP + NAD(+) + L-glutamate | intracellular | 6.3.1.5, 6.3.5.1 | MMOB1920 | -
MNXR3827_i: ATP:nicotinamide-nucleotide adenylyltransferase | H(+) + ATP + beta-nicotinamide D-ribonucleotide <=> diphosphate(3-) + NAD(+) | intracellular | 2.7.7.1, 2.7.7.18 | MMOB2760 | -
MNXR3760_i: NAD nucleosidase, mitochondrial | H2O + NAD(+) <=> H(+) + nicotinamide + ADP-D-ribose | intracellular | 3.2.2.5, 3.2.2.6, 3.5.1.- | - | -
MNXR4360_i: N-Ribosylnicotinamide:orthophosphate ribosyltransferase | H(+) + nicotinamide + alpha-D-ribose 1-phosphate(2-) <=> beta-nicotinamide D-riboside + phosphate | intracellular | 2.4.2.1 | MMOB5350 | -
MNXR15016_i: Nicotinamide ribonucleotide phosphohydrolase | H2O + beta-nicotinamide D-ribonucleotide <=> beta-nicotinamide D-riboside + phosphate | intracellular | 3.1.3.5 | MMOB0990 | -
MNXR3835_i: Nicotinamide amidohydrolase | H2O + nicotinamide <=> NH4(+) + nicotinate | intracellular | 3.5.1.19 | MetaCyc_GH6Y_392_MONOMER | -
MNXR55749_i: Nicotinate D-ribonucleotide:diphosphate phosphoribosyltransferase | H(+) + nicotinate + 5-phosphoribosyl diphosphate <=> diphosphate(3-) + nicotinate beta-D-ribonucleotide | intracellular | 2.4.2.11 | MMOB3120 or MetaCyc_GH6Y_326_MONOMER | -
MNXR3828_i: Nicotinamide-D-ribonucleotide amidohydrolase | H2O + beta-nicotinamide D-ribonucleotide <=> NH4(+) + nicotinate beta-D-ribonucleotide | intracellular | 3.5.1.42 | - | -
MNXR55768_i: Nicotinamide D-ribonucleotide phosphoribohydrolase | H2O + beta-nicotinamide D-ribonucleotide <=> H(+) + nicotinamide + D-ribose 5-phosphate | intracellular | 3.2.2.14 | - | -
MNXR3745_i: NAD+ phosphohydrolase | H2O + NAD(+) <=> 2 H(+) + AMP + beta-nicotinamide D-ribonucleotide | intracellular | 3.6.1.22, 3.6.1.9, 6.5.1.2 | - | -